One subsystem of AGORA2 Enterococcus faecium E2071, a genome-scale metabolic model of Enterococcus faecium E2071, version 2.01: 5 reactions and 5 genes.

reaction | equation | compartment | EC | gene rule | PMID
glutamate racemase | D-Glutamate <=> L-glutamate | cytosol | 5.1.1.3 | 1138918.3.1188.peg | -
L-Alanine Transaminase | 2-Oxoglutarate + L-alanine <=> L-glutamate + Pyruvate | cytosol | 2.6.1.2 | 1138918.3.1070.peg | -
Glutamine Synthetase | ATP + L-glutamate + Ammonium => ADP + L-glutamine + proton + hydrogenphosphate | cytosol | 6.3.1.2 | 1138918.3.2501_18.peg | -
glutaminase | L-glutamine + Water => L-glutamate + Ammonium | cytosol | 1.4.1.13, 1.4.7.1, 3.5.1.2, 3.5.1.38, 4.3.3.6, 6.3.4.2, 6.3.5.2, 6.3.5.4, 6.3.5.5 | 1138918.3.1367.peg | -
glutamate dehydrogenase (NADP) | L-glutamate + Water + Nicotinamide adenine dinucleotide phosphate <=> 2-Oxoglutarate + proton + Nicotinamide adenine dinucleotide phosphate - reduced + Ammonium | cytosol | 1.4.1.4 | 1138918.3.503_8.peg | -

Genes: 1138918.3.1070.peg, 1138918.3.2501_18.peg, 1138918.3.503_8.peg, 1138918.3.1367.peg, 1138918.3.1188.peg

Subsystem: Glutamate metabolism